Koduru2022 - Leuconostoc mesenteroides subsp. mesenteroides ATCC 8293 (saranicolesousa/Project): Glycolysis / Gluconeogenesis
Organism: Leuconostoc mesenteroides subsp. mesenteroides ATCC 8293
25 reactions and 22 genes.

- Beta-D-Glucose + Adenosine triphosphate => Adenosine diphosphate + beta-D-glucose 6-phosphate + Proton in the cytoplasm. Glucokinase (EC 2.7.1.2), encoded by LEUM_RS03295. Closed in the default model.
- D-Glucose 6-phosphate <=> beta-D-glucose 6-phosphate in the cytoplasm. Glucose 6 phosphate isomerase (EC 5.3.1.9), encoded by LEUM_RS01720.
- beta-D-glucose 6-phosphate => D-Fructose 6-phosphate in the cytoplasm. Glucose-6-phosphate isomerase (EC 5.3.1.9), encoded by LEUM_RS01720. Closed in the default model.
- D-Glucose 6-phosphate <=> D-Fructose 6-phosphate in the cytoplasm. glucose-6-phosphate isomerase (EC 5.3.1.9), encoded by LEUM_RS01720.
- Adenosine diphosphate + D-Fructose 6-phosphate <=> Adenosine monophosphate + D-Fructose 1,6-bisphosphate + Proton in the cytoplasm. ADP D fructose 6 phosphate 1 phosphotransferase (EC 2.7.1.146), encoded by rbsK [LEUM_RS03370].
- D-Fructose 1,6-bisphosphate + Water => D-Fructose 6-phosphate + Phosphate in the cytoplasm. fructose-bisphosphatase (EC 3.1.3.11), encoded by LEUM_RS06550.
- D-Fructose 1,6-bisphosphate <=> Dihydroxyacetone phosphate + D-glyceraldehyde 3-phosphate in the cytoplasm. fructose-bisphosphate aldolase (EC 4.1.2.13), encoded by LEUM_RS09695.
- Dihydroxyacetone phosphate <=> D-glyceraldehyde 3-phosphate in the cytoplasm. triose-phosphate isomerase (EC 5.3.1.1), encoded by tpiA [LEUM_RS01155].
- D-glyceraldehyde 3-phosphate + Nicotinamide adenine dinucleotide + Phosphate <=> 3-Phospho-D-glyceroyl phosphate + Proton + Nicotinamide adenine dinucleotide - reduced in the cytoplasm. glyceraldehyde-3-phosphate dehydrogenase (EC 1.2.1.12), encoded by gap [LEUM_RS01475].
- 3-Phospho-D-glycerate + Adenosine triphosphate <=> 3-Phospho-D-glyceroyl phosphate + Adenosine diphosphate in the cytoplasm. phosphoglycerate kinase (EC 2.7.2.3), encoded by LEUM_RS09350.
- beta-D-glucose 6-phosphate <=> beta-D-Glucose 1-phosphate in the cytoplasm. b-phosphoglucomutase (EC 5.4.2.6), encoded by pgmB [LEUM_RS04360].
- Adenosine triphosphate + D-Fructose => Adenosine diphosphate + D-Fructose 6-phosphate + Proton in the cytoplasm. ATP:D-fructose 6-phosphotransferase (EC 2.7.1.56), encoded by LEUM_RS01400. Closed in the default model.
- Water + cellobiose6p => D-Glucose 6-phosphate + D-Glucose in the cytoplasm. 6-phospho-beta-glucosidase (EC 3.2.1.86), encoded by LEUM_RS04520 or LEUM_RS04395 or LEUM_RS04595.
- D-Glucose 1-phosphate <=> D-Glucose 6-phosphate in the cytoplasm. phosphoglucomutase (EC 5.4.2.2), encoded by LEUM_RS02960 or pgmB [LEUM_RS04870].
- D-Glycerate 2-phosphate <=> Water + Phosphoenolpyruvate in the cytoplasm. enolase (EC 4.2.1.11), encoded by eno [LEUM_RS01160].
- Adenosine diphosphate + Proton + Phosphoenolpyruvate => Adenosine triphosphate + Pyruvate in the cytoplasm. pyruvate kinase (EC 2.7.1.40), encoded by pyk [LEUM_RS03775].
- Proton + Phosphoenolpyruvate + Uridine diphosphate => Pyruvate + Uridine triphosphate in the cytoplasm. pyruvate kinase (EC 2.7.1.40), encoded by pyk [LEUM_RS03775].
- Guanosine diphosphate + Proton + Phosphoenolpyruvate => Guanosine triphosphate + Pyruvate in the cytoplasm. pyruvate kinase (EC 2.7.1.40), encoded by pyk [LEUM_RS03775].
- Cytidine diphosphate + Proton + Phosphoenolpyruvate => Cytidine triphosphate + Pyruvate in the cytoplasm. pyruvate kinase (EC 2.7.1.40), encoded by pyk [LEUM_RS03775].
- Proton + Inosine diphosphate + Phosphoenolpyruvate => Inosine triphosphate + Pyruvate in the cytoplasm. pyruvate kinase (EC 2.7.1.40), encoded by pyk [LEUM_RS03775].
- Deoxy adenosine diphosphate + Proton + Phosphoenolpyruvate => Deoxy adenosine triphosphate + Pyruvate in the cytoplasm. dATP:pyruvate O2-phosphotransferase (EC 2.7.1.40), encoded by pyk [LEUM_RS03775].
- Deoxy guanosine diphosphate + Proton + Phosphoenolpyruvate => Deoxy guanosine triphosphate + Pyruvate in the cytoplasm. dATP:pyruvate O2-phosphotransferase (EC 2.7.1.40), encoded by pyk [LEUM_RS03775].
- D-Glycerate 2-phosphate <=> 3-Phospho-D-glycerate in the cytoplasm. phosphoglycerate mutase (EC 5.4.2.1), encoded by LEUM_RS01210 or LEUM_RS01855 or LEUM_RS03390 or LEUM_RS03815 or LEUM_RS07810 or gpmA [LEUM_RS09140].
- Adenosine triphosphate + D-Mannose => Adenosine diphosphate + D-Mannose 6-phosphate in the cytoplasm. hexokinase (mannose:ATP), encoded by LEUM_RS03295.
- (R)-Acetoin [cytoplasm] <=> actn-R [extracellular]. (R)-acetoin diffusion, encoded by LEUM_RS03295.

Genes: gap, LEUM_RS03295, LEUM_RS01400, pyk, LEUM_RS09350, LEUM_RS06550, LEUM_RS04520, LEUM_RS04395, LEUM_RS04595, eno, tpiA, LEUM_RS01720, LEUM_RS01210, LEUM_RS01855, LEUM_RS03390, LEUM_RS03815, LEUM_RS07810, gpmA, LEUM_RS02960, pgmB, LEUM_RS09695, rbsK